Model Exported from COBRA Toolbox (emilpaulitz/PCM): MetaCyc:L-ornithine biosynthesis I
Organism: an organism or community that the file does not name
13 reactions and 6 genes.

1. acetyl-CoA:L-glutamate N-acetyltransferase, EC 2.3.1.1
   [FA0705] CoA 2:0 [Acetyl coenzyme A] + Glutamate + H+, proton + 23.9241 prot_Q84JF4 => N-Acetyl-L-glutamate + CoA  (chloroplast)
   Genes: At2g22910

2. acetyl-CoA:L-glutamate N-acetyltransferase (reversible), EC 2.3.1.1
   N-Acetyl-L-glutamate + CoA + 23.9241 prot_Q84JF4 => [FA0705] CoA 2:0 [Acetyl coenzyme A] + Glutamate + H+, proton  (chloroplast)
   Genes: At2g22910

3. acetyl-CoA:L-glutamate N-acetyltransferase, EC 2.3.1.1
   [FA0705] CoA 2:0 [Acetyl coenzyme A] + Glutamate + H+, proton + 17.3483 prot_Q9ZUR7 => N-Acetyl-L-glutamate + CoA  (chloroplast)
   Genes: At2g37500

4. acetyl-CoA:L-glutamate N-acetyltransferase (reversible), EC 2.3.1.1
   N-Acetyl-L-glutamate + CoA + 17.3483 prot_Q9ZUR7 => [FA0705] CoA 2:0 [Acetyl coenzyme A] + Glutamate + H+, proton  (chloroplast)
   Genes: At2g37500

5. acetyl-CoA:L-glutamate N-acetyltransferase, EC 2.3.1.1
   [FA0705] CoA 2:0 [Acetyl coenzyme A] + Glutamate + H+, proton + 24.0011 prot_B5X4Z4 => N-Acetyl-L-glutamate + CoA  (chloroplast)
   Genes: At4g37670

6. acetyl-CoA:L-glutamate N-acetyltransferase (reversible), EC 2.3.1.1
   N-Acetyl-L-glutamate + CoA + 24.0011 prot_B5X4Z4 => [FA0705] CoA 2:0 [Acetyl coenzyme A] + Glutamate + H+, proton  (chloroplast)
   Genes: At4g37670

7. N2-Acetyl-L-ornithine:2-oxoglutarate aminotransferase (reversible), EC 2.6.1.11
   Glutamate + N-Acetyl-L-glutamate 5-semialdehyde + 7.26935 prot_G00138 => alpha-Ketoglutarate, 2-Oxoglutarate + H+, proton + N-Acetylornithine  (chloroplast)
   Genes: ATCol_0_1G71000

8. N2-Acetyl-L-ornithine:2-oxoglutarate aminotransferase, EC 2.6.1.11
   alpha-Ketoglutarate, 2-Oxoglutarate + H+, proton + N-Acetylornithine + 7.26935 prot_G00138 => Glutamate + N-Acetyl-L-glutamate 5-semialdehyde  (chloroplast)
   Genes: ATCol_0_1G71000

9. N-acetyl-L-glutamate-5-semialdehyde:NADP+ 5-oxidoreductase (phosphrylating), EC 1.2.1.38
   NADP+ + Orthophosphate + H+, proton + N-Acetyl-L-glutamate 5-semialdehyde + 6.93603 prot_G00490 => NADPH + N-Acetyl-L-glutamate 5-phosphate  (chloroplast)
   Genes: ATCol_0_2G25780

10. ATP:N-acetyl-L-glutamate 5-phosphotransferase (reversible), EC 2.7.2.8
   Adenosine 5-diphosphate + N-Acetyl-L-glutamate 5-phosphate + 0.04492 prot_G00807 => Adenosine 5-triphosphate + H+, proton + N-Acetyl-L-glutamate  (chloroplast)
   Genes: ATCol_0_3G51270

11. ATP:N-acetyl-L-glutamate 5-phosphotransferase, EC 2.7.2.8
   Adenosine 5-triphosphate + H+, proton + N-Acetyl-L-glutamate + 0.04492 prot_G00807 => Adenosine 5-diphosphate + N-Acetyl-L-glutamate 5-phosphate  (chloroplast)
   Genes: ATCol_0_3G51270

12. N-acetyl-L-glutamate-5-semialdehyde:NADP+ 5-oxidoreductase (phosphrylating) (reversible), EC 1.2.1.38
   NADPH + N-Acetyl-L-glutamate 5-phosphate + 6.93603 prot_G00490 => NADP+ + Orthophosphate + H+, proton + N-Acetyl-L-glutamate 5-semialdehyde  (chloroplast)
   Genes: ATCol_0_2G25780

13. N2-acetyl-L-ornithine amidohydrolase, EC 3.5.1.14, 3.5.1.16
   H2O, water + N-Acetylornithine + 0.448643 prot_standard => Acetate + L-Ornithine + H+, proton  (chloroplast)
   Note: Evidence and GPR from Uniprot or BRENDA

Genes: At2g22910, At2g37500, At4g37670, ATCol_0_1G71000, ATCol_0_3G51270, ATCol_0_2G25780